Alanine, aspartate and glutamate metabolism in Nitrosococcus oceani ATCC 19707
Subsystem of KBase model GCF_000012805.1, a genome-scale metabolic model of Nitrosococcus oceani ATCC 19707. It holds 15 reactions and 22 genes.
The model file names no subsystems; reactions are grouped by the subsystem or pathway that their identifiers have in BiGG, VMH, KEGG or MetaCyc, so a group may be only a fragment of its pathway.

1. L-Aspartic acid:oxygen oxidoreductase (deaminating) (rxn00262_c0), EC 1.4.3.16, 1.4.3.2
   H2O + O2 + L-Aspartate => NH3 + H2O2 + Oxaloacetate  (cytosol)
   Genes: NOC_RS13150

2. L-Aspartate:2-oxoglutarate aminotransferase (rxn00260_c0), EC 2.6.1.1
   2-Oxoglutarate + L-Aspartate <=> L-Glutamate + Oxaloacetate  (cytosol)
   Genes: NOC_RS04855 and NOC_RS06205

3. L-glutamine:D-fructose-6-phosphate isomerase (deaminating) (rxn00555_c0), EC 2.6.1.16
   L-Glutamine + D-fructose-6-phosphate <=> L-Glutamate + D-Glucosamine phosphate  (cytosol)
   Genes: NOC_RS16245

4. (S)-1-pyrroline-5-carboxylate:NAD+ oxidoreductase (rxn00503_c0), EC 1.5.1.12
   2 H2O + NAD + 1-Pyrroline-5-carboxylate <=> NADH + L-Glutamate + H+  (cytosol)
   Genes: NOC_RS09205

5. L-Glutamate:NAD+ oxidoreductase (deaminating) (rxn00182_c0), EC 1.4.1.2, 1.4.1.3, 1.4.1.4
   H2O + NAD + L-Glutamate <=> NADH + NH3 + 2-Oxoglutarate + H+  (cytosol)
   Genes: NOC_RS15775 or NOC_RS11005

6. L-Glutamate:NADP+ oxidoreductase (deaminating) (rxn00184_c0), EC 1.4.1.3, 1.4.1.4
   H2O + NADP + L-Glutamate <=> NADPH + NH3 + 2-Oxoglutarate + H+  (cytosol)
   Genes: NOC_RS04705 and NOC_RS11005

7. L-Glutamate:NADP+ oxidoreductase (transaminating) (rxn00085_c0), EC 1.4.1.13
   NADP + 2 L-Glutamate <=> NADPH + 2-Oxoglutarate + L-Glutamine + H+  (cytosol)
   Genes: NOC_RS08650 and NOC_RS15665 and NOC_RS08530 and NOC_RS08645

8. L-aspartate:L-glutamine amido-ligase (AMP-forming) (rxn00416_c0), EC 6.3.5.4
   H2O + ATP + L-Aspartate + L-Glutamine => PPi + AMP + L-Glutamate + 2 H+ + L-Asparagine  (cytosol)
   Genes: NOC_RS13205 and NOC_RS04260 and NOC_RS10555

9. L-Glutamate:ammonia ligase (ADP-forming) (rxn00187_c0), EC 6.3.1.2
   ATP + NH3 + L-Glutamate => ADP + Phosphate + L-Glutamine + H+  (cytosol)
   Genes: NOC_RS14090

10. L-Glutamine amidohydrolase (rxn00189_c0), EC 3.5.1.2, 3.5.1.38, 6.3.5.4
   H2O + L-Glutamine => NH3 + L-Glutamate  (cytosol)
   Genes: NOC_RS11215

11. L-Alanine:glyoxylate aminotransferase (rxn00272_c0), EC 2.6.1.44
   L-Alanine + Glyoxalate <=> Pyruvate + Glycine  (cytosol)
   Genes: NOC_RS11385

12. L-Alanine:NAD+ oxidoreductase (deaminating) (rxn00278_c0), EC 1.4.1.1
   H2O + NAD + L-Alanine <=> NADH + NH3 + Pyruvate + H+  (cytosol)
   Genes: NOC_RS01955

13. Succinate-semialdehyde:NAD+ oxidoreductase (rxn00508_c0), EC 1.2.1.16, 1.2.1.24
   H2O + NAD + 4-Oxobutanoate => NADH + Succinate + 2 H+  (cytosol)
   Genes: NOC_RS02185

14. L-Citrulline:L-aspartate ligase (AMP-forming) (rxn01434_c0), EC 6.3.4.5
   ATP + L-Aspartate + Citrulline <=> PPi + AMP + 2 H+ + L-Argininosuccinate  (cytosol)
   Genes: NOC_RS11280

15. 2-(Nomega-L-arginino)succinate arginine-lyase (fumarate-forming) (rxn00802_c0), EC 4.3.2.1
   L-Argininosuccinate <=> L-Arginine + Fumarate  (cytosol)
   Genes: NOC_RS02780